One subsystem of AGORA 1.03 Escherichia coli UTI89 (UPEC), a genome-scale metabolic model of Escherichia coli UTI89 (UPEC): 13 reactions and 12 genes.

- N6-(1,2-Dicarboxyethyl)-AMP <=> AMP + Fumarate in the cytosol. adenylsuccinate lyase (EC 4.3.2.2), encoded by 364106.8.peg.1334.
- (S)-2-[5-Amino-1-(5-phospho-D-ribosyl)imidazole-4-carboxamido]succinate <=> 5-Amino-1-(5-Phospho-D-ribosyl)imidazole-4-carboxamide + Fumarate in the cytosol. adenylosuccinate lyase (EC 4.3.2.2), encoded by 364106.8.peg.1334.
- 10-Formyltetrahydrofolate + 5-Amino-1-(5-Phospho-D-ribosyl)imidazole-4-carboxamide <=> 5-Formamido-1-(5-phospho-D-ribosyl)imidazole-4-carboxamide + 5,6,7,8-Tetrahydrofolate in the cytosol. Phosphoribosylaminoimidazolecarboxamide Formyltransferase (EC 2.1.2.3), encoded by 364106.8.peg.3733.
- H2O + IMP <=> 5-Formamido-1-(5-phospho-D-ribosyl)imidazole-4-carboxamide in the cytosol. IMP Cyclohydrolase (EC 2.1.2.3, 3.5.4.10), encoded by 364106.8.peg.3733.
- L-glutamine + H2O + 5-Phospho-alpha-D-ribose 1-diphosphate => L-glutamate(1-) + Diphosphate + 5-Phospho-beta-D-ribosylamine in the cytosol. Glutamine Phosphoribosyldiphosphate Amidotransferase (EC 2.4.2.14), encoded by 364106.8.peg.2622.
- ATP + Glycine + 5-Phospho-beta-D-ribosylamine => ADP + N1-(5-Phospho-D-ribosyl)glycinamide + H+ + phosphate in the cytosol. phosphoribosylglycinamide synthetase, encoded by 364106.8.peg.3734.
- 10-Formyltetrahydrofolate + N1-(5-Phospho-D-ribosyl)glycinamide => N2-Formyl-N1-(5-phospho-D-ribosyl)glycinamide + H+ + 5,6,7,8-Tetrahydrofolate in the cytosol. phosphoribosylglycinamide formyltransferase, irreversible, encoded by 364106.8.peg.2087 or 364106.8.peg.2821.
- ATP + N2-Formyl-N1-(5-phospho-D-ribosyl)glycinamide + L-glutamine + H2O => ADP + 2-(Formamido)-N1-(5-phospho-D-ribosyl)acetamidine + L-glutamate(1-) + H+ + phosphate in the cytosol. Phosphoribosylformylglycinamidine Synthase (EC 6.3.5.3), encoded by 364106.8.peg.2877.
- ATP + 2-(Formamido)-N1-(5-phospho-D-ribosyl)acetamidine => ADP + 5-amino-1-(5-phospho-D-ribosyl)imidazole + 2 H+ + phosphate in the cytosol. phosphoribosylaminoimidazole synthase (EC 6.3.3.1), encoded by 364106.8.peg.2820.
- 5-amino-1-(5-phospho-D-ribosyl)imidazole + ATP + Bicarbonate => 5-amino-1-(5-phospho-D-ribosyl)imidazole-4-carboxylate + ADP + H+ + phosphate in the cytosol. Phosphoribosylaminoimidazole carboxylase, encoded by 364106.8.peg.656 and 364106.8.peg.657.
- 5-amino-1-(5-phospho-D-ribosyl)imidazole-4-carboxylate + L-aspartate(1-) + ATP => (S)-2-[5-Amino-1-(5-phospho-D-ribosyl)imidazole-4-carboxamido]succinate + ADP + H+ + phosphate in the cytosol. phosphoribosylaminoimidazolesuccinocarboxamide synthase (EC 6.3.2.6), encoded by 364106.8.peg.2808.
- ATP + Formate + N1-(5-Phospho-D-ribosyl)glycinamide => ADP + N2-Formyl-N1-(5-phospho-D-ribosyl)glycinamide + H+ + phosphate in the cytosol. GAR transformylase-T (EC 2.1.2, 2.1.2.-), encoded by 364106.8.peg.2087.
- ATP + Inosine => ADP + H+ + IMP in the cytosol. Insosine Kinase (EC 2.7.1.73), encoded by 364106.8.peg.611.

Genes: 364106.8.peg.1334, 364106.8.peg.3733, 364106.8.peg.656, 364106.8.peg.657, 364106.8.peg.2087, 364106.8.peg.2821, 364106.8.peg.2622, 364106.8.peg.611, 364106.8.peg.3734, 364106.8.peg.2820, 364106.8.peg.2808, 364106.8.peg.2877

Subsystem: Purine synthesis